Glutamate metabolism in Emergencia timonensis SN18
Subsystem of EMBL GEMs Emergencia timonensis SN18, a genome-scale metabolic model of Emergencia timonensis SN18. It holds 6 reactions and 7 genes.
The model file names no subsystems; reactions are grouped by the subsystem or pathway that their identifiers have in BiGG, VMH, KEGG or MetaCyc, so a group may be only a fragment of its pathway.

- L-Glutamine + H2O => L-Glutamate + Ammonium in the periplasm. Glutaminase (EC 6.3.5.5), encoded by ansA [WP_067533154_1].
- ATP + L-Glutamate + Ammonium => ADP + L-Glutamine + H+ + Phosphate in the cytosol. Glutamine synthetase (EC 6.3.1.2), encoded by BN6539_RS05640 [WP_067534952_1] or glnA [WP_067541148_1].
- L-Glutamine + H2O => L-Glutamate + Ammonium in the cytosol. Glutaminase (EC 6.3.5.5), encoded by glsA [WP_067538963_1].
- L-Glutamate + H2O + Nicotinamide adenine dinucleotide => 2-Oxoglutarate + H+ + Nicotinamide adenine dinucleotide - reduced + Ammonium in the cytosol. Glutamate dehydrogenase  NAD (EC 1.4.1.4), encoded by gdhA [WP_067536792_1].
- L-Glutamate + H2O + Nicotinamide adenine dinucleotide phosphate <=> 2-Oxoglutarate + H+ + Nicotinamide adenine dinucleotide phosphate - reduced + Ammonium in the cytosol. Glutamate dehydrogenase (NADP) (EC 1.4.1.4), encoded by gdhA [WP_067536792_1].
- 2-Oxoglutarate + L-Glutamine + H+ + Nicotinamide adenine dinucleotide phosphate - reduced => 2 L-Glutamate + Nicotinamide adenine dinucleotide phosphate in the cytosol. Glutamate synthase (NADPH) (EC 1.4.1.13), encoded by BN6539_RS06645 [WP_067535511_1] and BN6539_RS20525 [WP_067542648_1].